Path2Models BMID000000142140: D-Alanine metabolism
Organism: Dactylococcopsis salina PCC 8305
2 reactions and 3 genes.
The model assigns no subsystems; reactions are grouped by the KEGG pathway of their KEGG reaction, so a group may be only a fragment of its pathway. Arrows are two-way because the pipeline did not curate directions.

- H(+) + D-alanyl-D-alanine + ADP + phosphate <-> 2 D-alanine zwitterion + ATP in the intracellular. D-alanine:D-alanine ligase (ADP-forming) (EC 6.3.2.4), encoded by Dacsa_1156 or Dacsa_3084. KEGG R01150.
- D-alanine zwitterion <-> L-alanine zwitterion in the intracellular. alanine racemase (EC 5.1.1.1), encoded by Dacsa_1439. KEGG R00401.

Genes: Dacsa_1156, Dacsa_3084, Dacsa_1439